Biotin metabolism - Wolbachia endosymbiont of Drosophila mauritiana
KEGG pathway wdm00780
Organism: Wolbachia endosymbiont of Drosophila mauritiana (Prokaryotes > Bacteria > Alphaproteobacteria > Wolbachia)
Projected from a reference pathway through KEGG orthologs, so not all of it need apply to this organism.
Class: Metabolism > Metabolism of cofactors and vitamins

## Pimeloyl-ACP biosynthesis, BioC-BioH pathway, malonyl-ACP => pimeloyl-ACP (module M00572, partly present)
1. Malonyl-[acyl-carrier protein] => Malonyl-[acp] methyl ester. Reaction R09543. No gene is listed for this step.
2. Malonyl-[acp] methyl ester => 3-Ketoglutaryl-[acp] methyl ester. Malonyl-[acp] methyl ester + Malonyl-[acyl-carrier protein] <=> 3-Ketoglutaryl-[acp] methyl ester + CO2 + Acyl-carrier protein (R10115, EC 2.3.1.179). Catalysed by 3-oxoacyl-[acyl-carrier-protein] synthase II: fabF (EJB00_00485).
3. 3-Ketoglutaryl-[acp] methyl ester => 3-Hydroxyglutaryl-[acp] methyl ester. 3-Ketoglutaryl-[acp] methyl ester + NADPH + H+ <=> 3-Hydroxyglutaryl-[acp] methyl ester + NADP+ (R10116, EC 1.1.1.100). Catalysed by 3-oxoacyl-[acyl-carrier protein] reductase: fabG (EJB00_01720).
4. 3-Hydroxyglutaryl-[acp] methyl ester => Enoylglutaryl-[acp] methyl ester. 3-Hydroxyglutaryl-[acp] methyl ester <=> Enoylglutaryl-[acp] methyl ester + H2O (R10117, EC 4.2.1.59). Catalysed by 3-hydroxyacyl-[acyl-carrier-protein] dehydratase: fabZ (EJB00_00855).
5. Enoylglutaryl-[acp] methyl ester => Glutaryl-[acp] methyl ester. Enoylglutaryl-[acp] methyl ester + NADPH + H+ <=> Glutaryl-[acp] methyl ester + NADP+ (R10118, EC 1.3.1.10). Catalysed by enoyl-[acyl-carrier protein] reductase I: EJB00_03555.
6. Glutaryl-[acp] methyl ester => 3-Ketopimeloyl-[acp] methyl ester. Glutaryl-[acp] methyl ester + Malonyl-[acyl-carrier protein] <=> 3-Ketopimeloyl-[acp] methyl ester + CO2 + Acyl-carrier protein (R10119, EC 2.3.1.179). Catalysed by 3-oxoacyl-[acyl-carrier-protein] synthase II: fabF.
7. 3-Ketopimeloyl-[acp] methyl ester => 3-Hydroxypimeloyl-[acp] methyl ester. 3-Ketopimeloyl-[acp] methyl ester + NADPH + H+ <=> 3-Hydroxypimeloyl-[acp] methyl ester + NADP+ (R10120, EC 1.1.1.100). Catalysed by 3-oxoacyl-[acyl-carrier protein] reductase: fabG.
8. 3-Hydroxypimeloyl-[acp] methyl ester => Enoylpimeloyl-[acp] methyl ester. 3-Hydroxypimeloyl-[acp] methyl ester <=> Enoylpimeloyl-[acp] methyl ester + H2O (R10121, EC 4.2.1.59). Catalysed by 3-hydroxyacyl-[acyl-carrier-protein] dehydratase: fabZ.
9. Enoylpimeloyl-[acp] methyl ester => Pimeloyl-[acyl-carrier protein] methyl ester. Enoylpimeloyl-[acp] methyl ester + NADPH + H+ <=> Pimeloyl-[acyl-carrier protein] methyl ester + NADP+ (R10122, EC 1.3.1.10). Catalysed by enoyl-[acyl-carrier protein] reductase I: EJB00_03555.
10. Pimeloyl-[acyl-carrier protein] methyl ester => Pimeloyl-[acyl-carrier protein]. Reaction R09725. No gene is listed for this step.

## Further reactions
* Biotin => Biotinyl-5'-AMP. ATP + Biotin <=> Diphosphate + Biotinyl-5'-AMP (R01074, EC 6.3.4.15). Catalysed by BirA family transcriptional regulator, biotin operon repressor / biotin---[acetyl-CoA-carboxylase] ligase: EJB00_02185.
* Biotinyl-5'-AMP => Holo-[carboxylase]. Biotinyl-5'-AMP + Apo-[carboxylase] <=> AMP + Holo-[carboxylase] (R05145, EC 6.3.4.15). Catalysed by BirA family transcriptional regulator, biotin operon repressor / biotin---[acetyl-CoA-carboxylase] ligase: EJB00_02185.
